One subsystem of 2014_06_19_bad_fd_off (marichards/methanococcus), a genome-scale metabolic model of an organism or community that the file does not name: 7 reactions and 3 genes.
The model file names no subsystems; reactions are grouped by the subsystem or pathway that their identifiers have in BiGG, VMH, KEGG or MetaCyc, so a group may be only a fragment of its pathway.

- H2O + GTP → Formamidopyrimidine_nucleoside_triphosphate in the cytosol. GTP 7,8-8,9-dihydrolase (EC 3.5.4.16), encoded by mmp0034.
- H2O + Formamidopyrimidine_nucleoside_triphosphate ⇌ H + 2_5-Diaminopyrimidine_nucleoside_triphosphate + Formate in the cytosol. Formamidopyrimidine nucleoside triphosphate 7,8-8,9-dihydrolase (EC 3.5.4.16), encoded by mmp0034.
- 2_5-Diaminopyrimidine_nucleoside_triphosphate ⇌ 2_5-Diamino-6-5'-triphosphoryl-3'_4'-trihydroxy-2'-oxopentyl-_amino-4-oxopyrimidine in the cytosol. GTP 7,8-8,9-dihydrolase (EC 3.5.4.16), encoded by mmp0034.
- 2_5-Diamino-6-5'-triphosphoryl-3'_4'-trihydroxy-2'-oxopentyl-_amino-4-oxopyrimidine → H2O + 7_8-Dihydroneopterin_3'-triphosphate in the cytosol. 2-Amino-4-hydroxy-6-(erythro-1,2,3-trihydroxypropyl) (EC 3.5.4.16), encoded by mmp0034.
- H + NADH + Dihydrobiopterin ⇌ NAD + Tetrahydrobiopterin in the cytosol. NADH:6,7-dihydropteridine oxidoreductase (EC 1.5.1.34, 1.6.99.7), encoded by mmp1553.
- H + NADPH + Dihydrobiopterin ⇌ NADP + Tetrahydrobiopterin in the cytosol. NADPH:6,7-dihydropteridine oxidoreductase (EC 1.5.1.34), encoded by mmp1553.
- L-Glutamine + Chorismate ⇌ L-Glutamate + ADC in the cytosol. chorismate:L-glutamine aminotransferase (EC 2.6.1.85), encoded by mmp1005.

Subsystem: Folate biosynthesis